bin_31_metaspades (gzampieri/coco_paper): Murein Recycling
Organism: an organism or community that the file does not name
14 reactions and 11 genes.
The model file names no subsystems; reactions are grouped by the subsystem or pathway that their identifiers have in BiGG, VMH, KEGG or MetaCyc, so a group may be only a fragment of its pathway.

reaction | equation | compartment | EC | gene rule | PMID
MDDEP4pp: Murein D,D-endopeptidase (murein4px4px4p) (periplasm) | H2O + Three disacharide linked murein units (tetrapeptide crosslinked tetrapeptide (A2pm->D-ala) & tetrapeptide corsslinked tetrapeptide (A2pm->D-ala)) (middle of chain) → Three disacharide linked murein units (tetrapeptide crosslinked tetrapeptide (A2pm->D-ala), one uncrosslinked tetrapaptide) (middle of chain) | periplasm | - | - | -
MLTGY4pp: Murein lytic transglycosylase (murein4px4p4p) (periplasm) | Three disacharide linked murein units (tetrapeptide crosslinked tetrapeptide (A2pm->D-ala), one uncrosslinked tetrapaptide) (middle of chain) → N-Acetyl-D-glucosamine(anhydrous)N-Acetylmuramyl-tetrapeptide + Two disacharide linked murein units, tetrapeptide corsslinked tetrapeptide (A2pm->D-ala) (middle of chain) | periplasm | - | bin_31_metaspades__23_14 or bin_31_metaspades__43_22 | -
AGM4PApp: N-Acetyl-D-glucosamine(anhydrous)N-Acetylmuramyl-tetrapeptide amidase (periplasm) | N-Acetyl-D-glucosamine(anhydrous)N-Acetylmuramyl-tetrapeptide + H2O → L-alanine-D-glutamate-meso-2,6-diaminoheptanedioate-D-alanine + N-Acetyl-D-glucosamine(anhydrous)N-Acetylmuramic acid | periplasm | - | bin_31_metaspades__137_5 or bin_31_metaspades__88_1 or bin_31_metaspades__98_2 | -
4PEPTabcpp: Tetrapeptide (LalaDgluMdapDala) transport via ABC system (periplasm) | ATP [cytosol] + H2O [cytosol] + L-alanine-D-glutamate-meso-2,6-diaminoheptanedioate-D-alanine [periplasm] → L-alanine-D-glutamate-meso-2,6-diaminoheptanedioate-D-alanine [cytosol] + ADP [cytosol] + H+ [cytosol] + Phosphate [cytosol] | several | - | bin_31_metaspades__10_3 | -
4PCP: Tetrapeptide L,D-carboxypeptidase | L-alanine-D-glutamate-meso-2,6-diaminoheptanedioate-D-alanine + H2O → L-alanine-D-glutamate-meso-2,6-diaminoheptanedioate + D-Alanine | cytosol | - | - | -
UM3PL: UDP-N-acetylmuramate:L-alanyl-gamma-D-glutamyl-meso-diaminopimelate ligase | L-alanine-D-glutamate-meso-2,6-diaminoheptanedioate + ATP + UDP-N-acetylmuramate → ADP + H+ + Phosphate + UDP-N-acetylmuramoyl-L-alanyl-D-gamma-glutamyl-meso-2,6-diaminopimelate | cytosol | - | - | -
MDDEP1pp: Murein D,D-endopeptidase (murein4px4p) (periplasm) | H2O + Two disacharide linked murein units, tetrapeptide corsslinked tetrapeptide (A2pm->D-ala) (middle of chain) → Two linked disacharide tetrapeptide murein units (uncrosslinked, middle of chain) | periplasm | - | - | -
MLTGY1pp: Murein lytic transglycosylase (murein4p4p) (periplasm) | Two linked disacharide tetrapeptide murein units (uncrosslinked, middle of chain) → 2 N-Acetyl-D-glucosamine(anhydrous)N-Acetylmuramyl-tetrapeptide | periplasm | - | bin_31_metaspades__23_14 or bin_31_metaspades__43_22 | -
MLDEP1pp: Murein L,D-endopeptidase (murein3px3p) (periplasm) | H2O + Two disacharide linked murein units, tripeptide crosslinked tripeptide (A2pm->A2pm) (middle of chain) → Two linked disacharide tripeptide murein units (uncrosslinked, middle of chain) | periplasm | - | bin_31_metaspades__11_15 or bin_31_metaspades__1_31 or bin_31_metaspades__258_1 or bin_31_metaspades__262_2 | -
MLTGY3pp: Murein lytic transglycosylase (murein3p3p) (periplasm) | Two linked disacharide tripeptide murein units (uncrosslinked, middle of chain) → 2 N-Acetyl-D-glucosamine(anhydrous)N-Acetylmuramyl-tripeptide | periplasm | - | bin_31_metaspades__23_14 or bin_31_metaspades__43_22 | -
AGM3PApp: N-Acetyl-D-glucosamine(anhydrous)N-Acetylmuramyl-tripeptide amidase (periplasm) | N-Acetyl-D-glucosamine(anhydrous)N-Acetylmuramyl-tripeptide + H2O → L-alanine-D-glutamate-meso-2,6-diaminoheptanedioate + N-Acetyl-D-glucosamine(anhydrous)N-Acetylmuramic acid | periplasm | - | bin_31_metaspades__137_5 or bin_31_metaspades__88_1 or bin_31_metaspades__98_2 | -
3PEPTabcpp: Tripeptide (LalaDgluMdap) transport via ABC system (periplasm) | ATP [cytosol] + H2O [cytosol] + L-alanine-D-glutamate-meso-2,6-diaminoheptanedioate [periplasm] → L-alanine-D-glutamate-meso-2,6-diaminoheptanedioate [cytosol] + ADP [cytosol] + H+ [cytosol] + Phosphate [cytosol] | several | - | bin_31_metaspades__10_3 or (bin_31_metaspades__102_5 and bin_31_metaspades__10_3) | -
MLDEP2pp: Murein L,D-endopeptidase (murein5px3p) (periplasm) | H2O + Two disacharide linked murein units, pentapeptide corsslinked tripeptide (A2pm->A2pm) (middle of chain) → Two linked disacharide pentapeptide and tripeptide murein units (uncrosslinked, middle of chain) | periplasm | - | bin_31_metaspades__11_15 or bin_31_metaspades__1_31 or bin_31_metaspades__258_1 or bin_31_metaspades__262_2 | -
MLTGY2pp: Murein lytic transglycosylase (murein4p3p) (periplasm) | Two linked disacharide tetrapeptide and tripeptide murein units (uncrosslinked, middle of chain) → N-Acetyl-D-glucosamine(anhydrous)N-Acetylmuramyl-tripeptide + N-Acetyl-D-glucosamine(anhydrous)N-Acetylmuramyl-tetrapeptide | periplasm | - | bin_31_metaspades__23_14 or bin_31_metaspades__43_22 | -

Genes: bin_31_metaspades__10_3, bin_31_metaspades__102_5, bin_31_metaspades__137_5, bin_31_metaspades__88_1, bin_31_metaspades__98_2, bin_31_metaspades__11_15, bin_31_metaspades__1_31, bin_31_metaspades__258_1, bin_31_metaspades__262_2, bin_31_metaspades__23_14, bin_31_metaspades__43_22